Amino sugar and nucleotide sugar metabolism in an organism or community that the file does not name
Subsystem of bin25.mdl (vicru93/Community-scale-metabolic-modelling-in-AD), a genome-scale metabolic model of an organism or community that the file does not name. It holds 7 reactions and 4 genes.
The model file names no subsystems; reactions are grouped by the subsystem or pathway that their identifiers have in BiGG, VMH, KEGG or MetaCyc, so a group may be only a fragment of its pathway.

1. D-glucosamine-6-phosphate aminohydrolase (ketol isomerizing) (rxn00552_c0), EC 3.5.99.6
   H2O + D-Glucosamine phosphate -> NH3 + D-fructose-6-phosphate  (cytosol)
   Genes: bin25.fa_assembly.RAST.CDS.409_mRNA and bin25.fa_assembly.RAST.CDS.409

2. N-Acetyl-D-glucosamine-6-phosphate amidohydrolase (rxn01484_c0), EC 3.5.1.25
   Acetate + D-Glucosamine phosphate -> H2O + N-Acetyl-D-glucosamine 6-phosphate  (cytosol)

3. N-Acetyl-D-glucosamine 1-phosphate 1,6-phosphomutase (rxn01505_c0), EC 5.4.2.3
   N-Acetyl-D-glucosamine 6-phosphate -> N-Acetyl-D-glucosamine1-phosphate  (cytosol)

4. UTP:N-acetyl-alpha-D-glucosamine-1-phosphate uridylyltransferase (rxn00293_c0), EC 2.7.7.23
   UTP + N-Acetyl-D-glucosamine1-phosphate -> PPi + UDP-N-acetylglucosamine  (cytosol)

5. UDP-N-acetyl-D-glucosamine:NAD+ 6-oxidoreductase (rxn00298_c0), EC 1.1.1.136
   H2O + 2 NAD + UDP-N-acetylglucosamine <-> 2 NADH + 3 H+ + UDP-N-acetyl-D-glucosaminouronate  (cytosol)
   Genes: bin25.fa_assembly.RAST.CDS.714 and bin25.fa_assembly.RAST.CDS.714_mRNA

6. Phosphoenolpyruvate:UDP-N-acetyl-D-glucosamine 1-carboxyvinyl-transferase (rxn00461_c0), EC 2.5.1.7
   UDP-N-acetylglucosamine + Phosphoenolpyruvate -> Phosphate + UDP-N-acetylglucosamine enolpyruvate  (cytosol)

7. UDP-N-acetylmuramate:NADP+ oxidoreductase (rxn02285_c0), EC 1.3.1.98, 1.1.1.158
   UDP-N-acetylglucosamine enolpyruvate + NADPH + H+ -> NADP + UDP-MurNAc  (cytosol)